NP_bin_29_pep (JianfengLiu1/Biohydrogen_GEMs_iMeta): Folate Metabolism
Organism: an organism or community that the file does not name
10 reactions and 8 genes.
The model file names no subsystems; reactions are grouped by the subsystem or pathway that their identifiers have in BiGG, VMH, KEGG or MetaCyc, so a group may be only a fragment of its pathway.

1. Formimidoyltransferase cyclodeaminase reversible, EC 4.3.1.4
   5-Formiminotetrahydrofolate + 2 H+ → 5,10-Methenyltetrahydrofolate + Ammonium  (cytosol)

2. Methenyltetrahydrofolate cyclohydrolase, EC 1.5.1.15, 3.5.4.9
   H2O + 5,10-Methenyltetrahydrofolate ⇌ 10-Formyltetrahydrofolate + H+  (cytosol)
   Genes: NP_bin_29_GM000361 or NP_bin_29_GM000957

3. Methylenetetrahydrofolate dehydrogenase (NADP), EC 1.5.1.5
   5,10-Methylenetetrahydrofolate + NADP+ ⇌ 5,10-Methenyltetrahydrofolate + NADPH  (cytosol)
   Genes: NP_bin_29_GM000361

4. Tetrahydrofolate aminomethyltransferase, EC 2.1.2.10
   H2O + 5,10-Methenyltetrahydrofolate → 5-Formyltetrahydrofolate + H+  (cytosol)
   Genes: NP_bin_29_GM000943

5. Aminomethyltransferase, EC 2.1.2.10
   5-Formyltetrahydrofolate + H+ → H2O + 5,10-Methenyltetrahydrofolate  (cytosol)
   Genes: NP_bin_29_GM000407

6. 5-Formyltetrahydrofolate, EC 2.1.2.5
   5-Formyltetrahydrofolate + L-Glutamate → N-Formyl-L-glutamate + 5,6,7,8-Tetrahydrofolate  (cytosol)
   Genes: NP_bin_29_GM000366

7. Formate-tetrahydrofolate ligase, EC 6.3.4.3
   ATP + Formate + 5,6,7,8-Tetrahydrofolate → 10-Formyltetrahydrofolate + ADP + Phosphate  (cytosol)
   Genes: NP_bin_29_GM000957

8. Glycine Cleavage System, EC 1.4.4.2, 1.8.1.4, 2.1.2.10
   Glycine + NAD+ + 5,6,7,8-Tetrahydrofolate → CO2 + 5,10-Methylenetetrahydrofolate + NADH + Ammonium  (cytosol)
   Genes: NP_bin_29_GM000494 or (NP_bin_29_GM000407 and NP_bin_29_GM000409)

9. Methylenetetrahydrofolate dehydrogenase  NAD, EC 1.5.1.15
   5,10-Methylenetetrahydrofolate + NAD+ → 5,10-Methenyltetrahydrofolate + NADH  (cytosol)
   Genes: NP_bin_29_GM000361 or NP_bin_29_GM000764

10. Dihydrofolate:NAD+ oxidoreductase Folate biosynthesis EC:1.5.1.3
   7,8-Dihydrofolate + NAD+ ⇌ Folate + NADH  (cytosol)